Sulfur cycle - Sinorhizobium fredii USDA 257
KEGG pathway sfd01320
Organism: Sinorhizobium fredii USDA 257 (Prokaryotes > Bacteria > Alphaproteobacteria > Sinorhizobium)
Projected from a reference pathway through KEGG orthologs, so not all of it need apply to this organism.
Class: Pathway map

[Assimilatory sulfate reduction, sulfate => H2S (module M00176, partly present)]
Step 1: Sulfate => Adenylyl sulfate. ATP + Sulfate <=> Diphosphate + Adenylyl sulfate (R00529, EC 2.7.7.4). Catalysed by bifunctional enzyme CysN/CysC: nodQ (USDA257_c31900); sulfate adenylyltransferase subunit 1: cysN (USDA257_c06680); sulfate adenylyltransferase subunit 2: cysD (USDA257_c06690), nodP (USDA257_c31890).
Step 2: Adenylyl sulfate => 3'-Phosphoadenylyl sulfate. ATP + Adenylyl sulfate <=> ADP + 3'-Phosphoadenylyl sulfate (R00509, EC 2.7.1.25). Catalysed by bifunctional enzyme CysN/CysC: nodQ.
Step 3: 3'-Phosphoadenylyl sulfate => Sulfite. Thioredoxin + 3'-Phosphoadenylyl sulfate <=> Thioredoxin disulfide + Sulfite + Adenosine 3',5'-bisphosphate (R02021, EC 1.8.4.8). Catalysed by phosphoadenosine phosphosulfate reductase: cysH (USDA257_c06700).
Step 4: Sulfite => Hydrogen sulfide. Hydrogen sulfide + 3 NADP+ + 3 H2O <=> Sulfite + 3 NADPH + 3 H+ (R00858, EC 1.8.1.2). Catalysed by sulfite reductase (NADPH) hemoprotein beta-component: sir2 (USDA257_c35070).

[Further reactions]
Thiosulfate => Tetrathionate. 2 Thiosulfate + 2 Ferricytochrome c <=> Tetrathionate + 2 Ferrocytochrome c (R00029, EC 1.8.2.2). Catalysed by thiosulfate dehydrogenase: USDA257_c56660.
Thiosulfate => Sulfate. Thiosulfate + 5 H2O + 8 Ferricytochrome c <=> 2 Sulfate + 8 Ferrocytochrome c + 10 H+ (R10151). Catalysed by sulfur-oxidizing protein SoxY: soxY (USDA257_c56720); sulfur-oxidizing protein SoxZ: soxZ (USDA257_c56710).
Hydrogen sulfide => Sulfur. Hydrogen sulfide + 2 Ferricytochrome c <=> Sulfur + 2 Ferrocytochrome c + 2 H+ (R09499, EC 1.8.2.3). Catalysed by sulfide dehydrogenase [flavocytochrome c] flavoprotein chain: fccB (USDA257_c56690).
Hydrogen sulfide => L-Cysteine. O-Acetyl-L-serine + Hydrogen sulfide <=> L-Cysteine + Acetate (R00897, EC 2.5.1.47). Catalysed by cysteine synthase: cbs (USDA257_c37140), cysK (USDA257_c61930).

[Modules complete in this genome]
Cysteine biosynthesis, serine => cysteine (M00021)
